adenine and adenosine salvage III in Ectocarpus
Subsystem of phaeogem Ectocarpus sp3 FEMALE, a genome-scale metabolic model of Ectocarpus. It holds 4 reactions and 8 genes.

1. adenosine deaminase
   adenosine + H2O + H+ → inosine + ammonium  (cytosol)
   Genes: (Ecto_sp3_F_contig4872_12287_1) or (Ecto_sp3_F_contig495_12406_1) or (Ecto_sp3_F_contig3127_9115_1) or (Ecto_sp3_F_contig361_10092_1) or (Ecto_sp3_F_contig8204_16401_1) or (Ecto_sp3_F_contig13028_2333_1)

2. inosine:orthophosphate ribosyltransferase
   inosine + phosphate ⇌ hypoxanthine + α-D-ribose-1-phosphate  (cytosol)
   Genes: Ecto_sp3_F_contig44091_11476_1

3. IMP:pyrophosphate phosphoribosyltransferase
   hypoxanthine + 5-phospho-α-D-ribose 1-diphosphate → IMP + diphosphate  (cytosol)
   Genes: Ecto_sp3_F_contig3048_8955_1

4. Adenosine:orthophosphate ribosyltransferase
   adenosine + phosphate ⇌ adenine + α-D-ribose-1-phosphate  (cytosol)
   Genes: Ecto_sp3_F_contig44091_11476_1